Arginine and proline metabolism in Streptococcus intermedius F0395
Subsystem of AGORA2 Streptococcus intermedius F0395, a genome-scale metabolic model of Streptococcus intermedius F0395, version 2.01. It holds 14 reactions and 17 genes.

1. 5-deoxyadenosine nuclosidase (5DOAN)
   5-Deoxyadenosine + H2O => 5-deoxyribose + Adenine  (cytosol)

2. acetylglutamate kinase (ACGK), EC 2.7.2.8
   N-acetyl-L-glutamate(2-) + ATP => N-acetyl-L-gamma-glutamyl phosphate(3-) + ADP  (cytosol)
   Genes: 857292.4.1629_2.peg
   MetaNetX MNXR382

3. Adenosylmethionine Decarboxylase (ADMDC), EC 4.1.1.50
   S-Adenosyl-L-methionine + H+ => S-Adenosylmethioninamine + CO2  (cytosol)
   Rhea 15984; KEGG R00178; MetaNetX MNXR95455

4. L-Arginine:glycine amidinotransferase (ARGAMDTR)
   4-Aminobutanoate + L-arginine <=> 4-Guanidinobutanoate + Ornithine  (cytosol)
   Genes: WP_003070595.1 or HMPREF9682_RS06275 or HMPREF9682_RS01100

5. ornithine transaminase (ORNTA), EC 2.6.1.13
   2-Oxoglutarate + Ornithine => L-Glutamate 5-semialdehyde + L-glutamate  (cytosol)
   MetaNetX MNXR32050

6. Arginine deiminase (ARGDA), EC 3.5.3.6
   L-arginine + H2O => L-citrulline + Ammonium  (cytosol)
   Genes: (WP_003069908.1 or HMPREF9682_RS04605) or (HMPREF9682_RS04605 or WP_003069908.1)
   MetaNetX MNXR81722

7. Carbamate kinase (CBMKr), EC 2.7.2.2
   ATP + CO2 + Ammonium <=> ADP + Carbamoyl phosphate + 2 H+  (cytosol)
   Genes: WP_003069905.1 or HMPREF9682_RS04595
   MetaNetX MNXR81878

8. N-acetylornithine carbamoyltransferase (ACOCT), EC 2.1.3.9
   N(2)-acetyl-L-ornithine + Carbamoyl phosphate => N-Acetyl-L-citrulline + phosphate  (cytosol)
   Genes: WP_003070765.1 or HMPREF9682_RS06870
   MetaNetX MNXR8742

9. L-Erythro-4-Hydroxyglutamate:2-Oxoglutarate Aminotransferase (EHGLAT), EC 2.6.1.1
   2-Oxoglutarate + erythro-4-hydroxy-L-glutamate(1-) => 4-hydroxy-2-oxoglutarate(2-) + L-glutamate  (cytosol)
   Genes: WP_003068958.1 or HMPREF9682_RS05000 or HMPREF9682_RS02285
   MetaNetX MNXR33771

10. 2-dehydro-3-deoxy-phosphogluconate aldolase (DDPGA), EC 4.1.2.14
   4-hydroxy-2-oxoglutarate(2-) <=> glyoxylate + Pyruvate  (cytosol)
   Genes: (HMPREF9682_RS06370 and HMPREF9682_RS06370) or HMPREF9682_RS06370
   MetaNetX MNXR1487

11. gamma-glutamyl-gamma aminobutyric acid dehydrogenase (GGGABADr), EC 1.2.1.-
   gamma-glutamyl-gamma-butyraldehyde + H2O + NADP+ <=> gamma-glutamyl-gamma aminobutyric acid + 2 H+ + NADPH  (cytosol)
   Genes: WP_003069462.1 or HMPREF9682_RS03485
   MetaNetX MNXR2598

12. Gamma-glutamyl-gamma aminobutyric acid dehydrogenase, NAD (GGGABARr), EC 1.2.1.-
   gamma-glutamyl-gamma-butyraldehyde + H2O + NAD+ <=> gamma-glutamyl-gamma aminobutyric acid + 2 H+ + NADH  (cytosol)
   Genes: WP_003069462.1 or HMPREF9682_RS03485
   MetaNetX MNXR85589

13. methylthioadenosine nucleosidase (MTAN), EC 3.2.2.16
   5-Methylthioadenosine + H2O => 5-Methylthio-D-ribose + Adenine  (cytosol)
   Genes: HMPREF9682_RS04730 and HMPREF9682_RS04730
   MetaNetX MNXR3638

14. Succinylarginine dihydrolase (SADH), EC 2.6.1.69
   2 H2O + 2 H+ + N2-Succinyl-L-arginine => CO2 + 2 Ammonium + N2-Succinyl-L-ornithine  (cytosol)
   Genes: WP_003069908.1 or HMPREF9682_RS04605
   MetaNetX MNXR84149